One subsystem of blankName (SysBioChalmers/Yarrowia_Multifactor), a genome-scale metabolic model of Yarrowia lipolytica CLIB122: 12 reactions.

1. CMP transport, mitochondrion-mitochondrial membrane
   CMP [mitochondrion] → CMP [mitochondrial membrane]

2. CMP transport, mitochondrion-mitochondrial membrane (reversible)
   CMP [mitochondrial membrane] → CMP [mitochondrion]

3. phosphate transport, mitochondrion-mitochondrial membrane
   phosphate [mitochondrion] → phosphate [mitochondrial membrane]

4. phosphate transport, mitochondrion-mitochondrial membrane (reversible)
   phosphate [mitochondrial membrane] → phosphate [mitochondrion]

5. diphosphate transport, mitochondrion-mitochondrial membrane
   diphosphate [mitochondrion] → diphosphate [mitochondrial membrane]

6. diphosphate transport, mitochondrion-mitochondrial membrane (reversible)
   diphosphate [mitochondrial membrane] → diphosphate [mitochondrion]

7. H+ transport, mitochondrion-mitochondrial membrane
   H+_p+1 [mitochondrion] → H+_p+1 [mitochondrial membrane]

8. H+ transport, mitochondrion-mitochondrial membrane (reversible)
   H+_p+1 [mitochondrial membrane] → H+_p+1 [mitochondrion]

9. glycerol 3-phosphate transport, mitochondrion-mitochondrial membrane
   glycerol 3-phosphate [mitochondrion] → glycerol 3-phosphate [mitochondrial membrane]

10. glycerol 3-phosphate transport, mitochondrion-mitochondrial membrane (reversible)
   glycerol 3-phosphate [mitochondrial membrane] → glycerol 3-phosphate [mitochondrion]

11. CTP transport, mitochondrion-mitochondrial membrane
   CTP [mitochondrion] → CTP [mitochondrial membrane]

12. CTP transport, mitochondrion-mitochondrial membrane (reversible)
   CTP [mitochondrial membrane] → CTP [mitochondrion]

Subsystem: Transport, mitochondrion to mitochondrial membrane